modelKMX_Amylase (edkerk/pcSecYeastSpecies): Reactions with no subsystem (part 67 of 106)
Organism: an organism or community that the file does not name
17128 reactions and 738 genes.

14846. r_KLMA_10559_peptide_translation
   1281 ATP + 2562 H2O + 1281 GTP + 39 Val-tRNA(Val) + 42 Ile-tRNA(Ile) + 56 Leu-tRNA(Leu) + 14 Trp-tRNA(Trp) + 14 Met-tRNA(Met) + 3 Cys-tRNA(Cys) + 19 His-tRNA(His) + 22 Tyr-tRNA(Tyr) + 26 Ala-tRNA(Ala) + 33 Asn-tRNA(Asn) + 19 Gln-tRNA(Gln) + 30 Gly-tRNA(Gly) + 37 Lys-tRNA(Lys) + 32 Phe-tRNA(Phe) + 43 Pro-tRNA(Pro) + 57 Ser-tRNA(Ser) + 46 Thr-tRNA(Thr) + 57 Asp-tRNA(Asp) + 22 s_0428 + 29 s_0748 -> 2562 H+ + 1281 ADP + 2562 phosphate + 1281 GDP + 39 tRNA(Val), cytoplasmic + 42 tRNA(Ile), cytoplasmic + 56 tRNA(Leu), cytoplasmic + 14 tRNA(Trp), cytoplasmic + 14 tRNA(Met), cytoplasmic + 3 tRNA(Cys), cytoplasmic + 19 tRNA(His), cytoplasmic + 22 tRNA(Tyr), cytoplasmic + 26 tRNA(Ala), cytoplasmic + 33 tRNA(Asn), cytoplasmic + 19 tRNA(Gln), cytoplasmic + 30 tRNA(Gly), cytoplasmic + 37 tRNA(Lys), cytoplasmic + 32 tRNA(Phe), cytoplasmic + 43 tRNA(Pro), cytoplasmic + 57 tRNA(Ser), cytoplasmic + 46 tRNA(Thr), cytoplasmic + 57 tRNA(Asp), cytoplasmic + KLMA 10559 peptide + 22 s_1583 + 29 s_1591  (cytoplasm)

14847. r_KLMA_10564_peptide_translation
   889 ATP + 1778 H2O + 889 GTP + 31 Val-tRNA(Val) + 20 Ile-tRNA(Ile) + 51 Leu-tRNA(Leu) + 8 Trp-tRNA(Trp) + 11 Met-tRNA(Met) + 10 Cys-tRNA(Cys) + 9 His-tRNA(His) + 12 Tyr-tRNA(Tyr) + 8 Ala-tRNA(Ala) + 22 Asn-tRNA(Asn) + 21 Gln-tRNA(Gln) + 27 Gly-tRNA(Gly) + 32 Lys-tRNA(Lys) + 20 Phe-tRNA(Phe) + 22 Pro-tRNA(Pro) + 24 Ser-tRNA(Ser) + 33 Thr-tRNA(Thr) + 26 Asp-tRNA(Asp) + 24 s_0428 + 33 s_0748 -> 1778 H+ + 889 ADP + 1778 phosphate + 889 GDP + 31 tRNA(Val), cytoplasmic + 20 tRNA(Ile), cytoplasmic + 51 tRNA(Leu), cytoplasmic + 8 tRNA(Trp), cytoplasmic + 11 tRNA(Met), cytoplasmic + 10 tRNA(Cys), cytoplasmic + 9 tRNA(His), cytoplasmic + 12 tRNA(Tyr), cytoplasmic + 8 tRNA(Ala), cytoplasmic + 22 tRNA(Asn), cytoplasmic + 21 tRNA(Gln), cytoplasmic + 27 tRNA(Gly), cytoplasmic + 32 tRNA(Lys), cytoplasmic + 20 tRNA(Phe), cytoplasmic + 22 tRNA(Pro), cytoplasmic + 24 tRNA(Ser), cytoplasmic + 33 tRNA(Thr), cytoplasmic + 26 tRNA(Asp), cytoplasmic + KLMA 10564 peptide + 24 s_1583 + 33 s_1591  (cytoplasm)

14848. r_KLMA_10581_peptide_translation
   617 ATP + 1234 H2O + 617 GTP + 17 Val-tRNA(Val) + 21 Ile-tRNA(Ile) + 27 Leu-tRNA(Leu) + 3 Trp-tRNA(Trp) + 9 Met-tRNA(Met) + 4 Cys-tRNA(Cys) + 9 His-tRNA(His) + 11 Tyr-tRNA(Tyr) + 15 Ala-tRNA(Ala) + 23 Asn-tRNA(Asn) + 12 Gln-tRNA(Gln) + 22 Gly-tRNA(Gly) + 23 Lys-tRNA(Lys) + 17 Phe-tRNA(Phe) + 9 Pro-tRNA(Pro) + 21 Ser-tRNA(Ser) + 20 Thr-tRNA(Thr) + 15 Asp-tRNA(Asp) + 10 s_0428 + 20 s_0748 -> 1234 H+ + 617 ADP + 1234 phosphate + 617 GDP + 17 tRNA(Val), cytoplasmic + 21 tRNA(Ile), cytoplasmic + 27 tRNA(Leu), cytoplasmic + 3 tRNA(Trp), cytoplasmic + 9 tRNA(Met), cytoplasmic + 4 tRNA(Cys), cytoplasmic + 9 tRNA(His), cytoplasmic + 11 tRNA(Tyr), cytoplasmic + 15 tRNA(Ala), cytoplasmic + 23 tRNA(Asn), cytoplasmic + 12 tRNA(Gln), cytoplasmic + 22 tRNA(Gly), cytoplasmic + 23 tRNA(Lys), cytoplasmic + 17 tRNA(Phe), cytoplasmic + 9 tRNA(Pro), cytoplasmic + 21 tRNA(Ser), cytoplasmic + 20 tRNA(Thr), cytoplasmic + 15 tRNA(Asp), cytoplasmic + KLMA 10581 peptide + 10 s_1583 + 20 s_1591  (cytoplasm)

14849. r_KLMA_10587_peptide_translation
   453 ATP + 906 H2O + 453 GTP + 16 Val-tRNA(Val) + 20 Ile-tRNA(Ile) + 21 Leu-tRNA(Leu) + 4 Met-tRNA(Met) + Cys-tRNA(Cys) + His-tRNA(His) + 8 Tyr-tRNA(Tyr) + 20 Ala-tRNA(Ala) + 11 Asn-tRNA(Asn) + 6 Gln-tRNA(Gln) + 18 Gly-tRNA(Gly) + 16 Lys-tRNA(Lys) + 12 Phe-tRNA(Phe) + 6 Pro-tRNA(Pro) + 14 Ser-tRNA(Ser) + 10 Thr-tRNA(Thr) + 11 Asp-tRNA(Asp) + 12 s_0428 + 19 s_0748 -> 906 H+ + 453 ADP + 906 phosphate + 453 GDP + 16 tRNA(Val), cytoplasmic + 20 tRNA(Ile), cytoplasmic + 21 tRNA(Leu), cytoplasmic + 4 tRNA(Met), cytoplasmic + tRNA(Cys), cytoplasmic + tRNA(His), cytoplasmic + 8 tRNA(Tyr), cytoplasmic + 20 tRNA(Ala), cytoplasmic + 11 tRNA(Asn), cytoplasmic + 6 tRNA(Gln), cytoplasmic + 18 tRNA(Gly), cytoplasmic + 16 tRNA(Lys), cytoplasmic + 12 tRNA(Phe), cytoplasmic + 6 tRNA(Pro), cytoplasmic + 14 tRNA(Ser), cytoplasmic + 10 tRNA(Thr), cytoplasmic + 11 tRNA(Asp), cytoplasmic + KLMA 10587 peptide + 12 s_1583 + 19 s_1591  (cytoplasm)

14850. r_KLMA_10592_peptide_translation
   811 ATP + 1622 H2O + 811 GTP + 29 Val-tRNA(Val) + 19 Ile-tRNA(Ile) + 32 Leu-tRNA(Leu) + 3 Trp-tRNA(Trp) + 5 Met-tRNA(Met) + Cys-tRNA(Cys) + 8 His-tRNA(His) + 19 Tyr-tRNA(Tyr) + 41 Ala-tRNA(Ala) + 17 Asn-tRNA(Asn) + 13 Gln-tRNA(Gln) + 36 Gly-tRNA(Gly) + 23 Lys-tRNA(Lys) + 19 Phe-tRNA(Phe) + 21 Pro-tRNA(Pro) + 26 Ser-tRNA(Ser) + 18 Thr-tRNA(Thr) + 21 Asp-tRNA(Asp) + 22 s_0428 + 32 s_0748 -> 1622 H+ + 811 ADP + 1622 phosphate + 811 GDP + 29 tRNA(Val), cytoplasmic + 19 tRNA(Ile), cytoplasmic + 32 tRNA(Leu), cytoplasmic + 3 tRNA(Trp), cytoplasmic + 5 tRNA(Met), cytoplasmic + tRNA(Cys), cytoplasmic + 8 tRNA(His), cytoplasmic + 19 tRNA(Tyr), cytoplasmic + 41 tRNA(Ala), cytoplasmic + 17 tRNA(Asn), cytoplasmic + 13 tRNA(Gln), cytoplasmic + 36 tRNA(Gly), cytoplasmic + 23 tRNA(Lys), cytoplasmic + 19 tRNA(Phe), cytoplasmic + 21 tRNA(Pro), cytoplasmic + 26 tRNA(Ser), cytoplasmic + 18 tRNA(Thr), cytoplasmic + 21 tRNA(Asp), cytoplasmic + KLMA 10592 peptide + 22 s_1583 + 32 s_1591  (cytoplasm)

14851. r_KLMA_10598_peptide_translation
   467 ATP + 934 H2O + 467 GTP + 11 Val-tRNA(Val) + 28 Ile-tRNA(Ile) + 33 Leu-tRNA(Leu) + 9 Trp-tRNA(Trp) + 8 Met-tRNA(Met) + 2 Cys-tRNA(Cys) + 4 His-tRNA(His) + 12 Tyr-tRNA(Tyr) + 13 Ala-tRNA(Ala) + 8 Asn-tRNA(Asn) + 8 Gln-tRNA(Gln) + 15 Gly-tRNA(Gly) + 9 Lys-tRNA(Lys) + 18 Phe-tRNA(Phe) + 9 Pro-tRNA(Pro) + 8 Ser-tRNA(Ser) + 11 Thr-tRNA(Thr) + 9 Asp-tRNA(Asp) + 11 s_0428 + 7 s_0748 -> 934 H+ + 467 ADP + 934 phosphate + 467 GDP + 11 tRNA(Val), cytoplasmic + 28 tRNA(Ile), cytoplasmic + 33 tRNA(Leu), cytoplasmic + 9 tRNA(Trp), cytoplasmic + 8 tRNA(Met), cytoplasmic + 2 tRNA(Cys), cytoplasmic + 4 tRNA(His), cytoplasmic + 12 tRNA(Tyr), cytoplasmic + 13 tRNA(Ala), cytoplasmic + 8 tRNA(Asn), cytoplasmic + 8 tRNA(Gln), cytoplasmic + 15 tRNA(Gly), cytoplasmic + 9 tRNA(Lys), cytoplasmic + 18 tRNA(Phe), cytoplasmic + 9 tRNA(Pro), cytoplasmic + 8 tRNA(Ser), cytoplasmic + 11 tRNA(Thr), cytoplasmic + 9 tRNA(Asp), cytoplasmic + KLMA 10598 peptide + 11 s_1583 + 7 s_1591  (cytoplasm)

14852. r_KLMA_10599_peptide_translation
   1127 ATP + 2254 H2O + 1127 GTP + 33 Val-tRNA(Val) + 40 Ile-tRNA(Ile) + 57 Leu-tRNA(Leu) + 4 Trp-tRNA(Trp) + 15 Met-tRNA(Met) + 10 Cys-tRNA(Cys) + 11 His-tRNA(His) + 24 Tyr-tRNA(Tyr) + 34 Ala-tRNA(Ala) + 15 Asn-tRNA(Asn) + 14 Gln-tRNA(Gln) + 41 Gly-tRNA(Gly) + 38 Lys-tRNA(Lys) + 29 Phe-tRNA(Phe) + 30 Pro-tRNA(Pro) + 38 Ser-tRNA(Ser) + 31 Thr-tRNA(Thr) + 33 Asp-tRNA(Asp) + 35 s_0428 + 31 s_0748 -> 2254 H+ + 1127 ADP + 2254 phosphate + 1127 GDP + 33 tRNA(Val), cytoplasmic + 40 tRNA(Ile), cytoplasmic + 57 tRNA(Leu), cytoplasmic + 4 tRNA(Trp), cytoplasmic + 15 tRNA(Met), cytoplasmic + 10 tRNA(Cys), cytoplasmic + 11 tRNA(His), cytoplasmic + 24 tRNA(Tyr), cytoplasmic + 34 tRNA(Ala), cytoplasmic + 15 tRNA(Asn), cytoplasmic + 14 tRNA(Gln), cytoplasmic + 41 tRNA(Gly), cytoplasmic + 38 tRNA(Lys), cytoplasmic + 29 tRNA(Phe), cytoplasmic + 30 tRNA(Pro), cytoplasmic + 38 tRNA(Ser), cytoplasmic + 31 tRNA(Thr), cytoplasmic + 33 tRNA(Asp), cytoplasmic + KLMA 10599 peptide + 35 s_1583 + 31 s_1591  (cytoplasm)

14853. r_KLMA_10621_peptide_translation
   1187 ATP + 2374 H2O + 1187 GTP + 43 Val-tRNA(Val) + 38 Ile-tRNA(Ile) + 56 Leu-tRNA(Leu) + 4 Trp-tRNA(Trp) + 13 Met-tRNA(Met) + 11 Cys-tRNA(Cys) + 9 His-tRNA(His) + 14 Tyr-tRNA(Tyr) + 48 Ala-tRNA(Ala) + 25 Asn-tRNA(Asn) + 14 Gln-tRNA(Gln) + 42 Gly-tRNA(Gly) + 51 Lys-tRNA(Lys) + 19 Phe-tRNA(Phe) + 28 Pro-tRNA(Pro) + 50 Ser-tRNA(Ser) + 26 Thr-tRNA(Thr) + 37 Asp-tRNA(Asp) + 25 s_0428 + 40 s_0748 -> 2374 H+ + 1187 ADP + 2374 phosphate + 1187 GDP + 43 tRNA(Val), cytoplasmic + 38 tRNA(Ile), cytoplasmic + 56 tRNA(Leu), cytoplasmic + 4 tRNA(Trp), cytoplasmic + 13 tRNA(Met), cytoplasmic + 11 tRNA(Cys), cytoplasmic + 9 tRNA(His), cytoplasmic + 14 tRNA(Tyr), cytoplasmic + 48 tRNA(Ala), cytoplasmic + 25 tRNA(Asn), cytoplasmic + 14 tRNA(Gln), cytoplasmic + 42 tRNA(Gly), cytoplasmic + 51 tRNA(Lys), cytoplasmic + 19 tRNA(Phe), cytoplasmic + 28 tRNA(Pro), cytoplasmic + 50 tRNA(Ser), cytoplasmic + 26 tRNA(Thr), cytoplasmic + 37 tRNA(Asp), cytoplasmic + KLMA 10621 peptide + 25 s_1583 + 40 s_1591  (cytoplasm)

14854. r_KLMA_10626_peptide_translation
   925 ATP + 1850 H2O + 925 GTP + 29 Val-tRNA(Val) + 29 Ile-tRNA(Ile) + 34 Leu-tRNA(Leu) + 5 Trp-tRNA(Trp) + 12 Met-tRNA(Met) + 9 Cys-tRNA(Cys) + 16 His-tRNA(His) + 15 Tyr-tRNA(Tyr) + 15 Ala-tRNA(Ala) + 23 Asn-tRNA(Asn) + 18 Gln-tRNA(Gln) + 20 Gly-tRNA(Gly) + 41 Lys-tRNA(Lys) + 27 Phe-tRNA(Phe) + 22 Pro-tRNA(Pro) + 36 Ser-tRNA(Ser) + 25 Thr-tRNA(Thr) + 32 Asp-tRNA(Asp) + 24 s_0428 + 30 s_0748 -> 1850 H+ + 925 ADP + 1850 phosphate + 925 GDP + 29 tRNA(Val), cytoplasmic + 29 tRNA(Ile), cytoplasmic + 34 tRNA(Leu), cytoplasmic + 5 tRNA(Trp), cytoplasmic + 12 tRNA(Met), cytoplasmic + 9 tRNA(Cys), cytoplasmic + 16 tRNA(His), cytoplasmic + 15 tRNA(Tyr), cytoplasmic + 15 tRNA(Ala), cytoplasmic + 23 tRNA(Asn), cytoplasmic + 18 tRNA(Gln), cytoplasmic + 20 tRNA(Gly), cytoplasmic + 41 tRNA(Lys), cytoplasmic + 27 tRNA(Phe), cytoplasmic + 22 tRNA(Pro), cytoplasmic + 36 tRNA(Ser), cytoplasmic + 25 tRNA(Thr), cytoplasmic + 32 tRNA(Asp), cytoplasmic + KLMA 10626 peptide + 24 s_1583 + 30 s_1591  (cytoplasm)

14855. r_KLMA_10633_peptide_translation
   725 ATP + 1450 H2O + 725 GTP + 25 Val-tRNA(Val) + 27 Ile-tRNA(Ile) + 32 Leu-tRNA(Leu) + 3 Trp-tRNA(Trp) + 7 Met-tRNA(Met) + 7 Cys-tRNA(Cys) + 13 His-tRNA(His) + 11 Tyr-tRNA(Tyr) + 35 Ala-tRNA(Ala) + 13 Asn-tRNA(Asn) + 10 Gln-tRNA(Gln) + 19 Gly-tRNA(Gly) + 30 Lys-tRNA(Lys) + 15 Phe-tRNA(Phe) + 24 Pro-tRNA(Pro) + 22 Ser-tRNA(Ser) + 22 Thr-tRNA(Thr) + 16 Asp-tRNA(Asp) + 6 s_0428 + 25 s_0748 -> 1450 H+ + 725 ADP + 1450 phosphate + 725 GDP + 25 tRNA(Val), cytoplasmic + 27 tRNA(Ile), cytoplasmic + 32 tRNA(Leu), cytoplasmic + 3 tRNA(Trp), cytoplasmic + 7 tRNA(Met), cytoplasmic + 7 tRNA(Cys), cytoplasmic + 13 tRNA(His), cytoplasmic + 11 tRNA(Tyr), cytoplasmic + 35 tRNA(Ala), cytoplasmic + 13 tRNA(Asn), cytoplasmic + 10 tRNA(Gln), cytoplasmic + 19 tRNA(Gly), cytoplasmic + 30 tRNA(Lys), cytoplasmic + 15 tRNA(Phe), cytoplasmic + 24 tRNA(Pro), cytoplasmic + 22 tRNA(Ser), cytoplasmic + 22 tRNA(Thr), cytoplasmic + 16 tRNA(Asp), cytoplasmic + KLMA 10633 peptide + 6 s_1583 + 25 s_1591  (cytoplasm)

14856. r_KLMA_10635_peptide_translation
   1105 ATP + 2210 H2O + 1105 GTP + 39 Val-tRNA(Val) + 48 Ile-tRNA(Ile) + 56 Leu-tRNA(Leu) + 10 Trp-tRNA(Trp) + 19 Met-tRNA(Met) + 10 Cys-tRNA(Cys) + 14 His-tRNA(His) + 17 Tyr-tRNA(Tyr) + 40 Ala-tRNA(Ala) + 23 Asn-tRNA(Asn) + 12 Gln-tRNA(Gln) + 35 Gly-tRNA(Gly) + 35 Lys-tRNA(Lys) + 40 Phe-tRNA(Phe) + 17 Pro-tRNA(Pro) + 42 Ser-tRNA(Ser) + 29 Thr-tRNA(Thr) + 25 Asp-tRNA(Asp) + 18 s_0428 + 23 s_0748 -> 2210 H+ + 1105 ADP + 2210 phosphate + 1105 GDP + 39 tRNA(Val), cytoplasmic + 48 tRNA(Ile), cytoplasmic + 56 tRNA(Leu), cytoplasmic + 10 tRNA(Trp), cytoplasmic + 19 tRNA(Met), cytoplasmic + 10 tRNA(Cys), cytoplasmic + 14 tRNA(His), cytoplasmic + 17 tRNA(Tyr), cytoplasmic + 40 tRNA(Ala), cytoplasmic + 23 tRNA(Asn), cytoplasmic + 12 tRNA(Gln), cytoplasmic + 35 tRNA(Gly), cytoplasmic + 35 tRNA(Lys), cytoplasmic + 40 tRNA(Phe), cytoplasmic + 17 tRNA(Pro), cytoplasmic + 42 tRNA(Ser), cytoplasmic + 29 tRNA(Thr), cytoplasmic + 25 tRNA(Asp), cytoplasmic + KLMA 10635 peptide + 18 s_1583 + 23 s_1591  (cytoplasm)

14857. r_KLMA_10640_peptide_translation
   787 ATP + 1574 H2O + 787 GTP + 29 Val-tRNA(Val) + 22 Ile-tRNA(Ile) + 33 Leu-tRNA(Leu) + 6 Trp-tRNA(Trp) + 10 Met-tRNA(Met) + 9 Cys-tRNA(Cys) + 10 His-tRNA(His) + 13 Tyr-tRNA(Tyr) + 27 Ala-tRNA(Ala) + 13 Asn-tRNA(Asn) + 13 Gln-tRNA(Gln) + 29 Gly-tRNA(Gly) + 18 Lys-tRNA(Lys) + 25 Phe-tRNA(Phe) + 16 Pro-tRNA(Pro) + 31 Ser-tRNA(Ser) + 21 Thr-tRNA(Thr) + 25 Asp-tRNA(Asp) + 20 s_0428 + 23 s_0748 -> 1574 H+ + 787 ADP + 1574 phosphate + 787 GDP + 29 tRNA(Val), cytoplasmic + 22 tRNA(Ile), cytoplasmic + 33 tRNA(Leu), cytoplasmic + 6 tRNA(Trp), cytoplasmic + 10 tRNA(Met), cytoplasmic + 9 tRNA(Cys), cytoplasmic + 10 tRNA(His), cytoplasmic + 13 tRNA(Tyr), cytoplasmic + 27 tRNA(Ala), cytoplasmic + 13 tRNA(Asn), cytoplasmic + 13 tRNA(Gln), cytoplasmic + 29 tRNA(Gly), cytoplasmic + 18 tRNA(Lys), cytoplasmic + 25 tRNA(Phe), cytoplasmic + 16 tRNA(Pro), cytoplasmic + 31 tRNA(Ser), cytoplasmic + 21 tRNA(Thr), cytoplasmic + 25 tRNA(Asp), cytoplasmic + KLMA 10640 peptide + 20 s_1583 + 23 s_1591  (cytoplasm)

14858. r_KLMA_10649_peptide_translation
   1125 ATP + 2250 H2O + 1125 GTP + 41 Val-tRNA(Val) + 39 Ile-tRNA(Ile) + 49 Leu-tRNA(Leu) + 4 Trp-tRNA(Trp) + 13 Met-tRNA(Met) + 8 Cys-tRNA(Cys) + 13 His-tRNA(His) + 17 Tyr-tRNA(Tyr) + 32 Ala-tRNA(Ala) + 29 Asn-tRNA(Asn) + 18 Gln-tRNA(Gln) + 46 Gly-tRNA(Gly) + 47 Lys-tRNA(Lys) + 21 Phe-tRNA(Phe) + 19 Pro-tRNA(Pro) + 43 Ser-tRNA(Ser) + 35 Thr-tRNA(Thr) + 38 Asp-tRNA(Asp) + 18 s_0428 + 32 s_0748 -> 2250 H+ + 1125 ADP + 2250 phosphate + 1125 GDP + 41 tRNA(Val), cytoplasmic + 39 tRNA(Ile), cytoplasmic + 49 tRNA(Leu), cytoplasmic + 4 tRNA(Trp), cytoplasmic + 13 tRNA(Met), cytoplasmic + 8 tRNA(Cys), cytoplasmic + 13 tRNA(His), cytoplasmic + 17 tRNA(Tyr), cytoplasmic + 32 tRNA(Ala), cytoplasmic + 29 tRNA(Asn), cytoplasmic + 18 tRNA(Gln), cytoplasmic + 46 tRNA(Gly), cytoplasmic + 47 tRNA(Lys), cytoplasmic + 21 tRNA(Phe), cytoplasmic + 19 tRNA(Pro), cytoplasmic + 43 tRNA(Ser), cytoplasmic + 35 tRNA(Thr), cytoplasmic + 38 tRNA(Asp), cytoplasmic + KLMA 10649 peptide + 18 s_1583 + 32 s_1591  (cytoplasm)

14859. r_KLMA_10653_peptide_translation
   2925 ATP + 5850 H2O + 2925 GTP + 91 Val-tRNA(Val) + 89 Ile-tRNA(Ile) + 140 Leu-tRNA(Leu) + 18 Trp-tRNA(Trp) + 43 Met-tRNA(Met) + 25 Cys-tRNA(Cys) + 19 His-tRNA(His) + 80 Tyr-tRNA(Tyr) + 107 Ala-tRNA(Ala) + 51 Asn-tRNA(Asn) + 51 Gln-tRNA(Gln) + 98 Gly-tRNA(Gly) + 85 Lys-tRNA(Lys) + 90 Phe-tRNA(Phe) + 46 Pro-tRNA(Pro) + 124 Ser-tRNA(Ser) + 91 Thr-tRNA(Thr) + 59 Asp-tRNA(Asp) + 68 s_0428 + 87 s_0748 -> 5850 H+ + 2925 ADP + 5850 phosphate + 2925 GDP + 91 tRNA(Val), cytoplasmic + 89 tRNA(Ile), cytoplasmic + 140 tRNA(Leu), cytoplasmic + 18 tRNA(Trp), cytoplasmic + 43 tRNA(Met), cytoplasmic + 25 tRNA(Cys), cytoplasmic + 19 tRNA(His), cytoplasmic + 80 tRNA(Tyr), cytoplasmic + 107 tRNA(Ala), cytoplasmic + 51 tRNA(Asn), cytoplasmic + 51 tRNA(Gln), cytoplasmic + 98 tRNA(Gly), cytoplasmic + 85 tRNA(Lys), cytoplasmic + 90 tRNA(Phe), cytoplasmic + 46 tRNA(Pro), cytoplasmic + 124 tRNA(Ser), cytoplasmic + 91 tRNA(Thr), cytoplasmic + 59 tRNA(Asp), cytoplasmic + KLMA 10653 peptide + 68 s_1583 + 87 s_1591  (cytoplasm)

14860. r_KLMA_10654_peptide_translation
   1251 ATP + 2502 H2O + 1251 GTP + 45 Val-tRNA(Val) + 43 Ile-tRNA(Ile) + 56 Leu-tRNA(Leu) + 22 Trp-tRNA(Trp) + 18 Met-tRNA(Met) + 9 Cys-tRNA(Cys) + 9 His-tRNA(His) + 33 Tyr-tRNA(Tyr) + 54 Ala-tRNA(Ala) + 26 Asn-tRNA(Asn) + 15 Gln-tRNA(Gln) + 34 Gly-tRNA(Gly) + 25 Lys-tRNA(Lys) + 45 Phe-tRNA(Phe) + 21 Pro-tRNA(Pro) + 68 Ser-tRNA(Ser) + 29 Thr-tRNA(Thr) + 25 Asp-tRNA(Asp) + 27 s_0428 + 21 s_0748 -> 2502 H+ + 1251 ADP + 2502 phosphate + 1251 GDP + 45 tRNA(Val), cytoplasmic + 43 tRNA(Ile), cytoplasmic + 56 tRNA(Leu), cytoplasmic + 22 tRNA(Trp), cytoplasmic + 18 tRNA(Met), cytoplasmic + 9 tRNA(Cys), cytoplasmic + 9 tRNA(His), cytoplasmic + 33 tRNA(Tyr), cytoplasmic + 54 tRNA(Ala), cytoplasmic + 26 tRNA(Asn), cytoplasmic + 15 tRNA(Gln), cytoplasmic + 34 tRNA(Gly), cytoplasmic + 25 tRNA(Lys), cytoplasmic + 45 tRNA(Phe), cytoplasmic + 21 tRNA(Pro), cytoplasmic + 68 tRNA(Ser), cytoplasmic + 29 tRNA(Thr), cytoplasmic + 25 tRNA(Asp), cytoplasmic + KLMA 10654 peptide + 27 s_1583 + 21 s_1591  (cytoplasm)

14861. r_KLMA_10655_peptide_translation
   3137 ATP + 6274 H2O + 3137 GTP + 96 Val-tRNA(Val) + 79 Ile-tRNA(Ile) + 138 Leu-tRNA(Leu) + 25 Trp-tRNA(Trp) + 48 Met-tRNA(Met) + 34 Cys-tRNA(Cys) + 38 His-tRNA(His) + 71 Tyr-tRNA(Tyr) + 107 Ala-tRNA(Ala) + 57 Asn-tRNA(Asn) + 62 Gln-tRNA(Gln) + 101 Gly-tRNA(Gly) + 92 Lys-tRNA(Lys) + 89 Phe-tRNA(Phe) + 66 Pro-tRNA(Pro) + 124 Ser-tRNA(Ser) + 95 Thr-tRNA(Thr) + 79 Asp-tRNA(Asp) + 78 s_0428 + 89 s_0748 -> 6274 H+ + 3137 ADP + 6274 phosphate + 3137 GDP + 96 tRNA(Val), cytoplasmic + 79 tRNA(Ile), cytoplasmic + 138 tRNA(Leu), cytoplasmic + 25 tRNA(Trp), cytoplasmic + 48 tRNA(Met), cytoplasmic + 34 tRNA(Cys), cytoplasmic + 38 tRNA(His), cytoplasmic + 71 tRNA(Tyr), cytoplasmic + 107 tRNA(Ala), cytoplasmic + 57 tRNA(Asn), cytoplasmic + 62 tRNA(Gln), cytoplasmic + 101 tRNA(Gly), cytoplasmic + 92 tRNA(Lys), cytoplasmic + 89 tRNA(Phe), cytoplasmic + 66 tRNA(Pro), cytoplasmic + 124 tRNA(Ser), cytoplasmic + 95 tRNA(Thr), cytoplasmic + 79 tRNA(Asp), cytoplasmic + KLMA 10655 peptide + 78 s_1583 + 89 s_1591  (cytoplasm)

14862. r_KLMA_10656_peptide_translation
   2343 ATP + 4686 H2O + 2343 GTP + 71 Val-tRNA(Val) + 83 Ile-tRNA(Ile) + 107 Leu-tRNA(Leu) + 17 Trp-tRNA(Trp) + 30 Met-tRNA(Met) + 20 Cys-tRNA(Cys) + 25 His-tRNA(His) + 46 Tyr-tRNA(Tyr) + 70 Ala-tRNA(Ala) + 56 Asn-tRNA(Asn) + 37 Gln-tRNA(Gln) + 59 Gly-tRNA(Gly) + 78 Lys-tRNA(Lys) + 54 Phe-tRNA(Phe) + 61 Pro-tRNA(Pro) + 101 Ser-tRNA(Ser) + 70 Thr-tRNA(Thr) + 76 Asp-tRNA(Asp) + 52 s_0428 + 58 s_0748 -> 4686 H+ + 2343 ADP + 4686 phosphate + 2343 GDP + 71 tRNA(Val), cytoplasmic + 83 tRNA(Ile), cytoplasmic + 107 tRNA(Leu), cytoplasmic + 17 tRNA(Trp), cytoplasmic + 30 tRNA(Met), cytoplasmic + 20 tRNA(Cys), cytoplasmic + 25 tRNA(His), cytoplasmic + 46 tRNA(Tyr), cytoplasmic + 70 tRNA(Ala), cytoplasmic + 56 tRNA(Asn), cytoplasmic + 37 tRNA(Gln), cytoplasmic + 59 tRNA(Gly), cytoplasmic + 78 tRNA(Lys), cytoplasmic + 54 tRNA(Phe), cytoplasmic + 61 tRNA(Pro), cytoplasmic + 101 tRNA(Ser), cytoplasmic + 70 tRNA(Thr), cytoplasmic + 76 tRNA(Asp), cytoplasmic + KLMA 10656 peptide + 52 s_1583 + 58 s_1591  (cytoplasm)

14863. r_KLMA_10658_peptide_translation
   1833 ATP + 3666 H2O + 1833 GTP + 53 Val-tRNA(Val) + 54 Ile-tRNA(Ile) + 83 Leu-tRNA(Leu) + 15 Trp-tRNA(Trp) + 28 Met-tRNA(Met) + 14 Cys-tRNA(Cys) + 19 His-tRNA(His) + 45 Tyr-tRNA(Tyr) + 62 Ala-tRNA(Ala) + 46 Asn-tRNA(Asn) + 35 Gln-tRNA(Gln) + 43 Gly-tRNA(Gly) + 52 Lys-tRNA(Lys) + 51 Phe-tRNA(Phe) + 44 Pro-tRNA(Pro) + 74 Ser-tRNA(Ser) + 53 Thr-tRNA(Thr) + 45 Asp-tRNA(Asp) + 47 s_0428 + 53 s_0748 -> 3666 H+ + 1833 ADP + 3666 phosphate + 1833 GDP + 53 tRNA(Val), cytoplasmic + 54 tRNA(Ile), cytoplasmic + 83 tRNA(Leu), cytoplasmic + 15 tRNA(Trp), cytoplasmic + 28 tRNA(Met), cytoplasmic + 14 tRNA(Cys), cytoplasmic + 19 tRNA(His), cytoplasmic + 45 tRNA(Tyr), cytoplasmic + 62 tRNA(Ala), cytoplasmic + 46 tRNA(Asn), cytoplasmic + 35 tRNA(Gln), cytoplasmic + 43 tRNA(Gly), cytoplasmic + 52 tRNA(Lys), cytoplasmic + 51 tRNA(Phe), cytoplasmic + 44 tRNA(Pro), cytoplasmic + 74 tRNA(Ser), cytoplasmic + 53 tRNA(Thr), cytoplasmic + 45 tRNA(Asp), cytoplasmic + KLMA 10658 peptide + 47 s_1583 + 53 s_1591  (cytoplasm)

14864. r_KLMA_10663_peptide_translation
   307 ATP + 614 H2O + 307 GTP + 11 Val-tRNA(Val) + 10 Ile-tRNA(Ile) + 16 Leu-tRNA(Leu) + 3 Trp-tRNA(Trp) + 3 Met-tRNA(Met) + Cys-tRNA(Cys) + 2 His-tRNA(His) + 5 Tyr-tRNA(Tyr) + 12 Ala-tRNA(Ala) + 5 Asn-tRNA(Asn) + 5 Gln-tRNA(Gln) + 12 Gly-tRNA(Gly) + 13 Lys-tRNA(Lys) + 6 Phe-tRNA(Phe) + 7 Pro-tRNA(Pro) + 8 Ser-tRNA(Ser) + 8 Thr-tRNA(Thr) + 9 Asp-tRNA(Asp) + 7 s_0428 + 10 s_0748 -> 614 H+ + 307 ADP + 614 phosphate + 307 GDP + 11 tRNA(Val), cytoplasmic + 10 tRNA(Ile), cytoplasmic + 16 tRNA(Leu), cytoplasmic + 3 tRNA(Trp), cytoplasmic + 3 tRNA(Met), cytoplasmic + tRNA(Cys), cytoplasmic + 2 tRNA(His), cytoplasmic + 5 tRNA(Tyr), cytoplasmic + 12 tRNA(Ala), cytoplasmic + 5 tRNA(Asn), cytoplasmic + 5 tRNA(Gln), cytoplasmic + 12 tRNA(Gly), cytoplasmic + 13 tRNA(Lys), cytoplasmic + 6 tRNA(Phe), cytoplasmic + 7 tRNA(Pro), cytoplasmic + 8 tRNA(Ser), cytoplasmic + 8 tRNA(Thr), cytoplasmic + 9 tRNA(Asp), cytoplasmic + KLMA 10663 peptide + 7 s_1583 + 10 s_1591  (cytoplasm)

14865. r_KLMA_10670_peptide_translation
   1113 ATP + 2226 H2O + 1113 GTP + 39 Val-tRNA(Val) + 30 Ile-tRNA(Ile) + 51 Leu-tRNA(Leu) + Trp-tRNA(Trp) + 11 Met-tRNA(Met) + 3 Cys-tRNA(Cys) + 13 His-tRNA(His) + 16 Tyr-tRNA(Tyr) + 42 Ala-tRNA(Ala) + 16 Asn-tRNA(Asn) + 26 Gln-tRNA(Gln) + 32 Gly-tRNA(Gly) + 45 Lys-tRNA(Lys) + 28 Phe-tRNA(Phe) + 24 Pro-tRNA(Pro) + 28 Ser-tRNA(Ser) + 25 Thr-tRNA(Thr) + 29 Asp-tRNA(Asp) + 35 s_0428 + 62 s_0748 -> 2226 H+ + 1113 ADP + 2226 phosphate + 1113 GDP + 39 tRNA(Val), cytoplasmic + 30 tRNA(Ile), cytoplasmic + 51 tRNA(Leu), cytoplasmic + tRNA(Trp), cytoplasmic + 11 tRNA(Met), cytoplasmic + 3 tRNA(Cys), cytoplasmic + 13 tRNA(His), cytoplasmic + 16 tRNA(Tyr), cytoplasmic + 42 tRNA(Ala), cytoplasmic + 16 tRNA(Asn), cytoplasmic + 26 tRNA(Gln), cytoplasmic + 32 tRNA(Gly), cytoplasmic + 45 tRNA(Lys), cytoplasmic + 28 tRNA(Phe), cytoplasmic + 24 tRNA(Pro), cytoplasmic + 28 tRNA(Ser), cytoplasmic + 25 tRNA(Thr), cytoplasmic + 29 tRNA(Asp), cytoplasmic + KLMA 10670 peptide + 35 s_1583 + 62 s_1591  (cytoplasm)

14866. r_KLMA_10673_peptide_translation
   333 ATP + 666 H2O + 333 GTP + 11 Val-tRNA(Val) + 9 Ile-tRNA(Ile) + 13 Leu-tRNA(Leu) + Trp-tRNA(Trp) + 6 Met-tRNA(Met) + 5 Cys-tRNA(Cys) + 9 Tyr-tRNA(Tyr) + 3 Ala-tRNA(Ala) + 8 Asn-tRNA(Asn) + 8 Gln-tRNA(Gln) + 14 Gly-tRNA(Gly) + 17 Lys-tRNA(Lys) + 12 Phe-tRNA(Phe) + 6 Pro-tRNA(Pro) + 8 Ser-tRNA(Ser) + 5 Thr-tRNA(Thr) + 10 Asp-tRNA(Asp) + 8 s_0428 + 13 s_0748 -> 666 H+ + 333 ADP + 666 phosphate + 333 GDP + 11 tRNA(Val), cytoplasmic + 9 tRNA(Ile), cytoplasmic + 13 tRNA(Leu), cytoplasmic + tRNA(Trp), cytoplasmic + 6 tRNA(Met), cytoplasmic + 5 tRNA(Cys), cytoplasmic + 9 tRNA(Tyr), cytoplasmic + 3 tRNA(Ala), cytoplasmic + 8 tRNA(Asn), cytoplasmic + 8 tRNA(Gln), cytoplasmic + 14 tRNA(Gly), cytoplasmic + 17 tRNA(Lys), cytoplasmic + 12 tRNA(Phe), cytoplasmic + 6 tRNA(Pro), cytoplasmic + 8 tRNA(Ser), cytoplasmic + 5 tRNA(Thr), cytoplasmic + 10 tRNA(Asp), cytoplasmic + KLMA 10673 peptide + 8 s_1583 + 13 s_1591  (cytoplasm)

14867. r_KLMA_10677_peptide_translation
   891 ATP + 1782 H2O + 891 GTP + 33 Val-tRNA(Val) + 25 Ile-tRNA(Ile) + 38 Leu-tRNA(Leu) + 3 Trp-tRNA(Trp) + 3 Met-tRNA(Met) + 18 His-tRNA(His) + 16 Tyr-tRNA(Tyr) + 42 Ala-tRNA(Ala) + 18 Asn-tRNA(Asn) + 16 Gln-tRNA(Gln) + 42 Gly-tRNA(Gly) + 28 Lys-tRNA(Lys) + 28 Phe-tRNA(Phe) + 23 Pro-tRNA(Pro) + 28 Ser-tRNA(Ser) + 24 Thr-tRNA(Thr) + 25 Asp-tRNA(Asp) + 11 s_0428 + 24 s_0748 -> 1782 H+ + 891 ADP + 1782 phosphate + 891 GDP + 33 tRNA(Val), cytoplasmic + 25 tRNA(Ile), cytoplasmic + 38 tRNA(Leu), cytoplasmic + 3 tRNA(Trp), cytoplasmic + 3 tRNA(Met), cytoplasmic + 18 tRNA(His), cytoplasmic + 16 tRNA(Tyr), cytoplasmic + 42 tRNA(Ala), cytoplasmic + 18 tRNA(Asn), cytoplasmic + 16 tRNA(Gln), cytoplasmic + 42 tRNA(Gly), cytoplasmic + 28 tRNA(Lys), cytoplasmic + 28 tRNA(Phe), cytoplasmic + 23 tRNA(Pro), cytoplasmic + 28 tRNA(Ser), cytoplasmic + 24 tRNA(Thr), cytoplasmic + 25 tRNA(Asp), cytoplasmic + KLMA 10677 peptide + 11 s_1583 + 24 s_1591  (cytoplasm)

14868. r_KLMA_10678_peptide_translation
   2695 ATP + 5390 H2O + 2695 GTP + 88 Val-tRNA(Val) + 123 Ile-tRNA(Ile) + 152 Leu-tRNA(Leu) + 14 Trp-tRNA(Trp) + 41 Met-tRNA(Met) + 12 Cys-tRNA(Cys) + 17 His-tRNA(His) + 46 Tyr-tRNA(Tyr) + 86 Ala-tRNA(Ala) + 72 Asn-tRNA(Asn) + 41 Gln-tRNA(Gln) + 67 Gly-tRNA(Gly) + 81 Lys-tRNA(Lys) + 60 Phe-tRNA(Phe) + 49 Pro-tRNA(Pro) + 99 Ser-tRNA(Ser) + 75 Thr-tRNA(Thr) + 72 Asp-tRNA(Asp) + 63 s_0428 + 89 s_0748 -> 5390 H+ + 2695 ADP + 5390 phosphate + 2695 GDP + 88 tRNA(Val), cytoplasmic + 123 tRNA(Ile), cytoplasmic + 152 tRNA(Leu), cytoplasmic + 14 tRNA(Trp), cytoplasmic + 41 tRNA(Met), cytoplasmic + 12 tRNA(Cys), cytoplasmic + 17 tRNA(His), cytoplasmic + 46 tRNA(Tyr), cytoplasmic + 86 tRNA(Ala), cytoplasmic + 72 tRNA(Asn), cytoplasmic + 41 tRNA(Gln), cytoplasmic + 67 tRNA(Gly), cytoplasmic + 81 tRNA(Lys), cytoplasmic + 60 tRNA(Phe), cytoplasmic + 49 tRNA(Pro), cytoplasmic + 99 tRNA(Ser), cytoplasmic + 75 tRNA(Thr), cytoplasmic + 72 tRNA(Asp), cytoplasmic + KLMA 10678 peptide + 63 s_1583 + 89 s_1591  (cytoplasm)

14869. r_KLMA_10682_peptide_translation
   641 ATP + 1282 H2O + 641 GTP + 22 Val-tRNA(Val) + 18 Ile-tRNA(Ile) + 24 Leu-tRNA(Leu) + 2 Trp-tRNA(Trp) + 8 Met-tRNA(Met) + 4 Cys-tRNA(Cys) + 7 His-tRNA(His) + 12 Tyr-tRNA(Tyr) + 36 Ala-tRNA(Ala) + 10 Asn-tRNA(Asn) + 12 Gln-tRNA(Gln) + 28 Gly-tRNA(Gly) + 23 Lys-tRNA(Lys) + 11 Phe-tRNA(Phe) + 13 Pro-tRNA(Pro) + 17 Ser-tRNA(Ser) + 23 Thr-tRNA(Thr) + 16 Asp-tRNA(Asp) + 9 s_0428 + 25 s_0748 -> 1282 H+ + 641 ADP + 1282 phosphate + 641 GDP + 22 tRNA(Val), cytoplasmic + 18 tRNA(Ile), cytoplasmic + 24 tRNA(Leu), cytoplasmic + 2 tRNA(Trp), cytoplasmic + 8 tRNA(Met), cytoplasmic + 4 tRNA(Cys), cytoplasmic + 7 tRNA(His), cytoplasmic + 12 tRNA(Tyr), cytoplasmic + 36 tRNA(Ala), cytoplasmic + 10 tRNA(Asn), cytoplasmic + 12 tRNA(Gln), cytoplasmic + 28 tRNA(Gly), cytoplasmic + 23 tRNA(Lys), cytoplasmic + 11 tRNA(Phe), cytoplasmic + 13 tRNA(Pro), cytoplasmic + 17 tRNA(Ser), cytoplasmic + 23 tRNA(Thr), cytoplasmic + 16 tRNA(Asp), cytoplasmic + KLMA 10682 peptide + 9 s_1583 + 25 s_1591  (cytoplasm)

14870. r_KLMA_10683_peptide_translation
   661 ATP + 1322 H2O + 661 GTP + 23 Val-tRNA(Val) + 23 Ile-tRNA(Ile) + 40 Leu-tRNA(Leu) + 5 Trp-tRNA(Trp) + 3 Met-tRNA(Met) + 2 Cys-tRNA(Cys) + 8 His-tRNA(His) + 12 Tyr-tRNA(Tyr) + 19 Ala-tRNA(Ala) + 18 Asn-tRNA(Asn) + 12 Gln-tRNA(Gln) + 20 Gly-tRNA(Gly) + 25 Lys-tRNA(Lys) + 16 Phe-tRNA(Phe) + 17 Pro-tRNA(Pro) + 14 Ser-tRNA(Ser) + 16 Thr-tRNA(Thr) + 18 Asp-tRNA(Asp) + 12 s_0428 + 27 s_0748 -> 1322 H+ + 661 ADP + 1322 phosphate + 661 GDP + 23 tRNA(Val), cytoplasmic + 23 tRNA(Ile), cytoplasmic + 40 tRNA(Leu), cytoplasmic + 5 tRNA(Trp), cytoplasmic + 3 tRNA(Met), cytoplasmic + 2 tRNA(Cys), cytoplasmic + 8 tRNA(His), cytoplasmic + 12 tRNA(Tyr), cytoplasmic + 19 tRNA(Ala), cytoplasmic + 18 tRNA(Asn), cytoplasmic + 12 tRNA(Gln), cytoplasmic + 20 tRNA(Gly), cytoplasmic + 25 tRNA(Lys), cytoplasmic + 16 tRNA(Phe), cytoplasmic + 17 tRNA(Pro), cytoplasmic + 14 tRNA(Ser), cytoplasmic + 16 tRNA(Thr), cytoplasmic + 18 tRNA(Asp), cytoplasmic + KLMA 10683 peptide + 12 s_1583 + 27 s_1591  (cytoplasm)

14871. r_KLMA_10684_peptide_translation
   621 ATP + 1242 H2O + 621 GTP + 24 Val-tRNA(Val) + 16 Ile-tRNA(Ile) + 33 Leu-tRNA(Leu) + 7 Trp-tRNA(Trp) + 11 Met-tRNA(Met) + 5 Cys-tRNA(Cys) + 6 His-tRNA(His) + 16 Tyr-tRNA(Tyr) + 22 Ala-tRNA(Ala) + 10 Asn-tRNA(Asn) + 11 Gln-tRNA(Gln) + 18 Gly-tRNA(Gly) + 6 Lys-tRNA(Lys) + 16 Phe-tRNA(Phe) + 14 Pro-tRNA(Pro) + 28 Ser-tRNA(Ser) + 29 Thr-tRNA(Thr) + 12 Asp-tRNA(Asp) + 15 s_0428 + 11 s_0748 -> 1242 H+ + 621 ADP + 1242 phosphate + 621 GDP + 24 tRNA(Val), cytoplasmic + 16 tRNA(Ile), cytoplasmic + 33 tRNA(Leu), cytoplasmic + 7 tRNA(Trp), cytoplasmic + 11 tRNA(Met), cytoplasmic + 5 tRNA(Cys), cytoplasmic + 6 tRNA(His), cytoplasmic + 16 tRNA(Tyr), cytoplasmic + 22 tRNA(Ala), cytoplasmic + 10 tRNA(Asn), cytoplasmic + 11 tRNA(Gln), cytoplasmic + 18 tRNA(Gly), cytoplasmic + 6 tRNA(Lys), cytoplasmic + 16 tRNA(Phe), cytoplasmic + 14 tRNA(Pro), cytoplasmic + 28 tRNA(Ser), cytoplasmic + 29 tRNA(Thr), cytoplasmic + 12 tRNA(Asp), cytoplasmic + KLMA 10684 peptide + 15 s_1583 + 11 s_1591  (cytoplasm)

14872. r_KLMA_10689_peptide_translation
   571 ATP + 1142 H2O + 571 GTP + 13 Val-tRNA(Val) + 20 Ile-tRNA(Ile) + 32 Leu-tRNA(Leu) + Trp-tRNA(Trp) + 4 Met-tRNA(Met) + 2 Cys-tRNA(Cys) + 6 His-tRNA(His) + 6 Tyr-tRNA(Tyr) + 14 Ala-tRNA(Ala) + 20 Asn-tRNA(Asn) + 23 Gln-tRNA(Gln) + 9 Gly-tRNA(Gly) + 19 Lys-tRNA(Lys) + 14 Phe-tRNA(Phe) + 3 Pro-tRNA(Pro) + 24 Ser-tRNA(Ser) + 17 Thr-tRNA(Thr) + 14 Asp-tRNA(Asp) + 14 s_0428 + 30 s_0748 -> 1142 H+ + 571 ADP + 1142 phosphate + 571 GDP + 13 tRNA(Val), cytoplasmic + 20 tRNA(Ile), cytoplasmic + 32 tRNA(Leu), cytoplasmic + tRNA(Trp), cytoplasmic + 4 tRNA(Met), cytoplasmic + 2 tRNA(Cys), cytoplasmic + 6 tRNA(His), cytoplasmic + 6 tRNA(Tyr), cytoplasmic + 14 tRNA(Ala), cytoplasmic + 20 tRNA(Asn), cytoplasmic + 23 tRNA(Gln), cytoplasmic + 9 tRNA(Gly), cytoplasmic + 19 tRNA(Lys), cytoplasmic + 14 tRNA(Phe), cytoplasmic + 3 tRNA(Pro), cytoplasmic + 24 tRNA(Ser), cytoplasmic + 17 tRNA(Thr), cytoplasmic + 14 tRNA(Asp), cytoplasmic + KLMA 10689 peptide + 14 s_1583 + 30 s_1591  (cytoplasm)

14873. r_KLMA_10692_peptide_translation
   761 ATP + 1522 H2O + 761 GTP + 24 Val-tRNA(Val) + 27 Ile-tRNA(Ile) + 31 Leu-tRNA(Leu) + 3 Trp-tRNA(Trp) + 9 Met-tRNA(Met) + Cys-tRNA(Cys) + 9 His-tRNA(His) + 15 Tyr-tRNA(Tyr) + 23 Ala-tRNA(Ala) + 21 Asn-tRNA(Asn) + 15 Gln-tRNA(Gln) + 17 Gly-tRNA(Gly) + 32 Lys-tRNA(Lys) + 15 Phe-tRNA(Phe) + 19 Pro-tRNA(Pro) + 32 Ser-tRNA(Ser) + 27 Thr-tRNA(Thr) + 26 Asp-tRNA(Asp) + 18 s_0428 + 16 s_0748 -> 1522 H+ + 761 ADP + 1522 phosphate + 761 GDP + 24 tRNA(Val), cytoplasmic + 27 tRNA(Ile), cytoplasmic + 31 tRNA(Leu), cytoplasmic + 3 tRNA(Trp), cytoplasmic + 9 tRNA(Met), cytoplasmic + tRNA(Cys), cytoplasmic + 9 tRNA(His), cytoplasmic + 15 tRNA(Tyr), cytoplasmic + 23 tRNA(Ala), cytoplasmic + 21 tRNA(Asn), cytoplasmic + 15 tRNA(Gln), cytoplasmic + 17 tRNA(Gly), cytoplasmic + 32 tRNA(Lys), cytoplasmic + 15 tRNA(Phe), cytoplasmic + 19 tRNA(Pro), cytoplasmic + 32 tRNA(Ser), cytoplasmic + 27 tRNA(Thr), cytoplasmic + 26 tRNA(Asp), cytoplasmic + KLMA 10692 peptide + 18 s_1583 + 16 s_1591  (cytoplasm)

14874. r_KLMA_10695_peptide_translation
   1091 ATP + 2182 H2O + 1091 GTP + 43 Val-tRNA(Val) + 25 Ile-tRNA(Ile) + 58 Leu-tRNA(Leu) + 7 Trp-tRNA(Trp) + 10 Met-tRNA(Met) + 3 Cys-tRNA(Cys) + 6 His-tRNA(His) + 21 Tyr-tRNA(Tyr) + 48 Ala-tRNA(Ala) + 23 Asn-tRNA(Asn) + 22 Gln-tRNA(Gln) + 30 Gly-tRNA(Gly) + 39 Lys-tRNA(Lys) + 23 Phe-tRNA(Phe) + 30 Pro-tRNA(Pro) + 41 Ser-tRNA(Ser) + 39 Thr-tRNA(Thr) + 27 Asp-tRNA(Asp) + 24 s_0428 + 26 s_0748 -> 2182 H+ + 1091 ADP + 2182 phosphate + 1091 GDP + 43 tRNA(Val), cytoplasmic + 25 tRNA(Ile), cytoplasmic + 58 tRNA(Leu), cytoplasmic + 7 tRNA(Trp), cytoplasmic + 10 tRNA(Met), cytoplasmic + 3 tRNA(Cys), cytoplasmic + 6 tRNA(His), cytoplasmic + 21 tRNA(Tyr), cytoplasmic + 48 tRNA(Ala), cytoplasmic + 23 tRNA(Asn), cytoplasmic + 22 tRNA(Gln), cytoplasmic + 30 tRNA(Gly), cytoplasmic + 39 tRNA(Lys), cytoplasmic + 23 tRNA(Phe), cytoplasmic + 30 tRNA(Pro), cytoplasmic + 41 tRNA(Ser), cytoplasmic + 39 tRNA(Thr), cytoplasmic + 27 tRNA(Asp), cytoplasmic + KLMA 10695 peptide + 24 s_1583 + 26 s_1591  (cytoplasm)

14875. r_KLMA_10705_peptide_translation
   445 ATP + 890 H2O + 445 GTP + 20 Val-tRNA(Val) + 18 Ile-tRNA(Ile) + 20 Leu-tRNA(Leu) + Trp-tRNA(Trp) + 2 Met-tRNA(Met) + Cys-tRNA(Cys) + 5 His-tRNA(His) + 9 Tyr-tRNA(Tyr) + 12 Ala-tRNA(Ala) + 11 Asn-tRNA(Asn) + 12 Gln-tRNA(Gln) + 12 Gly-tRNA(Gly) + 18 Lys-tRNA(Lys) + 10 Phe-tRNA(Phe) + 11 Pro-tRNA(Pro) + 23 Ser-tRNA(Ser) + 9 Thr-tRNA(Thr) + 14 Asp-tRNA(Asp) + s_0428 + 13 s_0748 -> 890 H+ + 445 ADP + 890 phosphate + 445 GDP + 20 tRNA(Val), cytoplasmic + 18 tRNA(Ile), cytoplasmic + 20 tRNA(Leu), cytoplasmic + tRNA(Trp), cytoplasmic + 2 tRNA(Met), cytoplasmic + tRNA(Cys), cytoplasmic + 5 tRNA(His), cytoplasmic + 9 tRNA(Tyr), cytoplasmic + 12 tRNA(Ala), cytoplasmic + 11 tRNA(Asn), cytoplasmic + 12 tRNA(Gln), cytoplasmic + 12 tRNA(Gly), cytoplasmic + 18 tRNA(Lys), cytoplasmic + 10 tRNA(Phe), cytoplasmic + 11 tRNA(Pro), cytoplasmic + 23 tRNA(Ser), cytoplasmic + 9 tRNA(Thr), cytoplasmic + 14 tRNA(Asp), cytoplasmic + KLMA 10705 peptide + s_1583 + 13 s_1591  (cytoplasm)

14876. r_KLMA_10707_peptide_translation
   903 ATP + 1806 H2O + 903 GTP + 32 Val-tRNA(Val) + 21 Ile-tRNA(Ile) + 41 Leu-tRNA(Leu) + 12 Trp-tRNA(Trp) + 13 Met-tRNA(Met) + 2 Cys-tRNA(Cys) + 15 His-tRNA(His) + 16 Tyr-tRNA(Tyr) + 25 Ala-tRNA(Ala) + 21 Asn-tRNA(Asn) + 17 Gln-tRNA(Gln) + 29 Gly-tRNA(Gly) + 22 Lys-tRNA(Lys) + 20 Phe-tRNA(Phe) + 22 Pro-tRNA(Pro) + 35 Ser-tRNA(Ser) + 15 Thr-tRNA(Thr) + 40 Asp-tRNA(Asp) + 25 s_0428 + 28 s_0748 -> 1806 H+ + 903 ADP + 1806 phosphate + 903 GDP + 32 tRNA(Val), cytoplasmic + 21 tRNA(Ile), cytoplasmic + 41 tRNA(Leu), cytoplasmic + 12 tRNA(Trp), cytoplasmic + 13 tRNA(Met), cytoplasmic + 2 tRNA(Cys), cytoplasmic + 15 tRNA(His), cytoplasmic + 16 tRNA(Tyr), cytoplasmic + 25 tRNA(Ala), cytoplasmic + 21 tRNA(Asn), cytoplasmic + 17 tRNA(Gln), cytoplasmic + 29 tRNA(Gly), cytoplasmic + 22 tRNA(Lys), cytoplasmic + 20 tRNA(Phe), cytoplasmic + 22 tRNA(Pro), cytoplasmic + 35 tRNA(Ser), cytoplasmic + 15 tRNA(Thr), cytoplasmic + 40 tRNA(Asp), cytoplasmic + KLMA 10707 peptide + 25 s_1583 + 28 s_1591  (cytoplasm)

14877. r_KLMA_10710_peptide_translation
   2415 ATP + 4830 H2O + 2415 GTP + 80 Val-tRNA(Val) + 90 Ile-tRNA(Ile) + 133 Leu-tRNA(Leu) + 13 Trp-tRNA(Trp) + 37 Met-tRNA(Met) + 15 Cys-tRNA(Cys) + 25 His-tRNA(His) + 35 Tyr-tRNA(Tyr) + 92 Ala-tRNA(Ala) + 38 Asn-tRNA(Asn) + 38 Gln-tRNA(Gln) + 72 Gly-tRNA(Gly) + 79 Lys-tRNA(Lys) + 66 Phe-tRNA(Phe) + 62 Pro-tRNA(Pro) + 82 Ser-tRNA(Ser) + 64 Thr-tRNA(Thr) + 67 Asp-tRNA(Asp) + 44 s_0428 + 75 s_0748 -> 4830 H+ + 2415 ADP + 4830 phosphate + 2415 GDP + 80 tRNA(Val), cytoplasmic + 90 tRNA(Ile), cytoplasmic + 133 tRNA(Leu), cytoplasmic + 13 tRNA(Trp), cytoplasmic + 37 tRNA(Met), cytoplasmic + 15 tRNA(Cys), cytoplasmic + 25 tRNA(His), cytoplasmic + 35 tRNA(Tyr), cytoplasmic + 92 tRNA(Ala), cytoplasmic + 38 tRNA(Asn), cytoplasmic + 38 tRNA(Gln), cytoplasmic + 72 tRNA(Gly), cytoplasmic + 79 tRNA(Lys), cytoplasmic + 66 tRNA(Phe), cytoplasmic + 62 tRNA(Pro), cytoplasmic + 82 tRNA(Ser), cytoplasmic + 64 tRNA(Thr), cytoplasmic + 67 tRNA(Asp), cytoplasmic + KLMA 10710 peptide + 44 s_1583 + 75 s_1591  (cytoplasm)

14878. r_KLMA_10712_peptide_translation
   1285 ATP + 2570 H2O + 1285 GTP + 58 Val-tRNA(Val) + 43 Ile-tRNA(Ile) + 45 Leu-tRNA(Leu) + Trp-tRNA(Trp) + 12 Met-tRNA(Met) + 4 His-tRNA(His) + 8 Tyr-tRNA(Tyr) + 67 Ala-tRNA(Ala) + 27 Asn-tRNA(Asn) + 30 Gln-tRNA(Gln) + 45 Gly-tRNA(Gly) + 53 Lys-tRNA(Lys) + 21 Phe-tRNA(Phe) + 24 Pro-tRNA(Pro) + 42 Ser-tRNA(Ser) + 39 Thr-tRNA(Thr) + 40 Asp-tRNA(Asp) + 31 s_0428 + 52 s_0748 -> 2570 H+ + 1285 ADP + 2570 phosphate + 1285 GDP + 58 tRNA(Val), cytoplasmic + 43 tRNA(Ile), cytoplasmic + 45 tRNA(Leu), cytoplasmic + tRNA(Trp), cytoplasmic + 12 tRNA(Met), cytoplasmic + 4 tRNA(His), cytoplasmic + 8 tRNA(Tyr), cytoplasmic + 67 tRNA(Ala), cytoplasmic + 27 tRNA(Asn), cytoplasmic + 30 tRNA(Gln), cytoplasmic + 45 tRNA(Gly), cytoplasmic + 53 tRNA(Lys), cytoplasmic + 21 tRNA(Phe), cytoplasmic + 24 tRNA(Pro), cytoplasmic + 42 tRNA(Ser), cytoplasmic + 39 tRNA(Thr), cytoplasmic + 40 tRNA(Asp), cytoplasmic + KLMA 10712 peptide + 31 s_1583 + 52 s_1591  (cytoplasm)

14879. r_KLMA_10714_peptide_translation
   637 ATP + 1274 H2O + 637 GTP + 27 Val-tRNA(Val) + 20 Ile-tRNA(Ile) + 28 Leu-tRNA(Leu) + 3 Trp-tRNA(Trp) + 12 Met-tRNA(Met) + 8 Cys-tRNA(Cys) + 10 His-tRNA(His) + 19 Tyr-tRNA(Tyr) + 13 Ala-tRNA(Ala) + 16 Asn-tRNA(Asn) + 11 Gln-tRNA(Gln) + 19 Gly-tRNA(Gly) + 15 Lys-tRNA(Lys) + 13 Phe-tRNA(Phe) + 13 Pro-tRNA(Pro) + 21 Ser-tRNA(Ser) + 13 Thr-tRNA(Thr) + 21 Asp-tRNA(Asp) + 14 s_0428 + 22 s_0748 -> 1274 H+ + 637 ADP + 1274 phosphate + 637 GDP + 27 tRNA(Val), cytoplasmic + 20 tRNA(Ile), cytoplasmic + 28 tRNA(Leu), cytoplasmic + 3 tRNA(Trp), cytoplasmic + 12 tRNA(Met), cytoplasmic + 8 tRNA(Cys), cytoplasmic + 10 tRNA(His), cytoplasmic + 19 tRNA(Tyr), cytoplasmic + 13 tRNA(Ala), cytoplasmic + 16 tRNA(Asn), cytoplasmic + 11 tRNA(Gln), cytoplasmic + 19 tRNA(Gly), cytoplasmic + 15 tRNA(Lys), cytoplasmic + 13 tRNA(Phe), cytoplasmic + 13 tRNA(Pro), cytoplasmic + 21 tRNA(Ser), cytoplasmic + 13 tRNA(Thr), cytoplasmic + 21 tRNA(Asp), cytoplasmic + KLMA 10714 peptide + 14 s_1583 + 22 s_1591  (cytoplasm)

14880. r_KLMA_10717_peptide_translation
   323 ATP + 646 H2O + 323 GTP + 16 Val-tRNA(Val) + 16 Ile-tRNA(Ile) + 21 Leu-tRNA(Leu) + 4 Met-tRNA(Met) + 6 Cys-tRNA(Cys) + 6 Tyr-tRNA(Tyr) + 21 Ala-tRNA(Ala) + 2 Asn-tRNA(Asn) + 6 Gln-tRNA(Gln) + 22 Gly-tRNA(Gly) + 3 Lys-tRNA(Lys) + 9 Phe-tRNA(Phe) + 5 Pro-tRNA(Pro) + 8 Ser-tRNA(Ser) + 7 Thr-tRNA(Thr) + 4 Asp-tRNA(Asp) + 4 s_0428 + s_0748 -> 646 H+ + 323 ADP + 646 phosphate + 323 GDP + 16 tRNA(Val), cytoplasmic + 16 tRNA(Ile), cytoplasmic + 21 tRNA(Leu), cytoplasmic + 4 tRNA(Met), cytoplasmic + 6 tRNA(Cys), cytoplasmic + 6 tRNA(Tyr), cytoplasmic + 21 tRNA(Ala), cytoplasmic + 2 tRNA(Asn), cytoplasmic + 6 tRNA(Gln), cytoplasmic + 22 tRNA(Gly), cytoplasmic + 3 tRNA(Lys), cytoplasmic + 9 tRNA(Phe), cytoplasmic + 5 tRNA(Pro), cytoplasmic + 8 tRNA(Ser), cytoplasmic + 7 tRNA(Thr), cytoplasmic + 4 tRNA(Asp), cytoplasmic + KLMA 10717 peptide + 4 s_1583 + s_1591  (cytoplasm)

14881. r_KLMA_10731_peptide_translation
   537 ATP + 1074 H2O + 537 GTP + 21 Val-tRNA(Val) + 15 Ile-tRNA(Ile) + 27 Leu-tRNA(Leu) + 3 Trp-tRNA(Trp) + 6 Met-tRNA(Met) + 2 Cys-tRNA(Cys) + 5 His-tRNA(His) + 9 Tyr-tRNA(Tyr) + 24 Ala-tRNA(Ala) + 6 Asn-tRNA(Asn) + 6 Gln-tRNA(Gln) + 28 Gly-tRNA(Gly) + 20 Lys-tRNA(Lys) + 8 Phe-tRNA(Phe) + 6 Pro-tRNA(Pro) + 15 Ser-tRNA(Ser) + 13 Thr-tRNA(Thr) + 17 Asp-tRNA(Asp) + 16 s_0428 + 21 s_0748 -> 1074 H+ + 537 ADP + 1074 phosphate + 537 GDP + 21 tRNA(Val), cytoplasmic + 15 tRNA(Ile), cytoplasmic + 27 tRNA(Leu), cytoplasmic + 3 tRNA(Trp), cytoplasmic + 6 tRNA(Met), cytoplasmic + 2 tRNA(Cys), cytoplasmic + 5 tRNA(His), cytoplasmic + 9 tRNA(Tyr), cytoplasmic + 24 tRNA(Ala), cytoplasmic + 6 tRNA(Asn), cytoplasmic + 6 tRNA(Gln), cytoplasmic + 28 tRNA(Gly), cytoplasmic + 20 tRNA(Lys), cytoplasmic + 8 tRNA(Phe), cytoplasmic + 6 tRNA(Pro), cytoplasmic + 15 tRNA(Ser), cytoplasmic + 13 tRNA(Thr), cytoplasmic + 17 tRNA(Asp), cytoplasmic + KLMA 10731 peptide + 16 s_1583 + 21 s_1591  (cytoplasm)